One subsystem of Path2Models BMID000000140629, a genome-scale metabolic model of Nitrosomonas sp. (strain Is79A3): 3 reactions and 5 genes.
The model assigns no subsystems; reactions are grouped by the KEGG pathway of their KEGG reaction, so a group may be only a fragment of its pathway. Arrows are two-way because the pipeline did not curate directions.

1. L-Phenylalanine:2-oxoglutarate aminotransferase, EC 2.6.1.1, 2.6.1.24, 2.6.1.42, 2.6.1.5, 2.6.1.57, 2.6.1.58, 2.6.1.60, 2.6.1.7, 2.6.1.9
   2-oxoglutarate + L-phenylalanine ⇌ keto-phenylpyruvate + L-glutamate  (intracellular)
   Genes: Nit79A3_1048 or Nit79A3_2835 or Nit79A3_1994
   KEGG R00694

2. L-phenylalanine:pyruvate aminotransferase, EC 2.6.1.58
   pyruvate + L-phenylalanine ⇌ keto-phenylpyruvate + L-alanine zwitterion  (intracellular)
   Genes: Nit79A3_1048 or Nit79A3_1994 or Nit79A3_2835
   KEGG R00692

3. putrescine:putrescine 4-aminobutyltransferase (ammonia-forming), EC 2.5.1.44
   NH4(+) + sym-homospermidinium(3+) ⇌ 2 putrescine  (intracellular)
   Genes: Nit79A3_1512 or MetaCyc_GH7H_1534_MONOMER
   KEGG R00018

Subsystem: Tropane, piperidine and pyridine alkaloid biosynthesis